Lactobacillus reuteri strain 103b (Tjmoutinho/Lactobacillus): Phenylalanine metabolism
Organism: Limosilactobacillus reuteri
5 reactions and 4 genes.
The model file names no subsystems; reactions are grouped by the subsystem or pathway that their identifiers have in BiGG, VMH, KEGG or MetaCyc, so a group may be only a fragment of its pathway.

reaction | equation | compartment | EC | gene rule | PMID
2-phenylacetamide amidohydrolase | H2O + H+ + 2-Phenylacetamide ⇌ NH3 + PACT | cytosol | 3.5.1.4 | 1598_._347_._peg_._433 | -
acetaldehyde:NAD+ oxidoreductase (CoA-acetylating) | NAD + CoA + Acetaldehyde ⇌ NADH + Acetyl-CoA + H+ | cytosol | 1.2.1.10 | 1598_._347_._peg_._408 | -
2-Hydroxy-6-oxonona-2,4-diene-1,9-dioate succinylhydrolase | H2O + 2-Hydroxy-6-oxonona-2,4-diene-1,9-dioate → Succinate + H+ + Oxopent-4-enoate | cytosol | 3.7.1.-, 3.7.1.14 | 1598_._347_._peg_._1165 | -
2-hydroxy-6-ketononotrienedioate hydrolase | H2O + 2-Hydroxy-6-ketononatrienedioate → H+ + Fumarate + Oxopent-4-enoate | cytosol | 3.7.1.-, 3.7.1.14 | 1598_._347_._peg_._1165 | -
(S)-3-hydroxyacyl-CoA:NAD+ oxidoreductase | NAD + 4 H+ + (3S)-3-Hydroxyadipyl-CoA ⇌ NADH + 3-Oxoadipyl-CoA | cytosol | 1.1.1.157, 1.1.1.35 | 1598_._347_._peg_._1700 or 1598_._347_._peg_._1700 | -

Genes: 1598_._347_._peg_._433, 1598_._347_._peg_._408, 1598_._347_._peg_._1165, 1598_._347_._peg_._1700